Lactobacillus reuteri strain 1366 (Tjmoutinho/Lactobacillus): Polycyclic aromatic hydrocarbon degradation
Organism: Limosilactobacillus reuteri
3 reactions and 2 genes.
The model file names no subsystems; reactions are grouped by the subsystem or pathway that their identifiers have in BiGG, VMH, KEGG or MetaCyc, so a group may be only a fragment of its pathway.

reaction | equation | compartment | EC | gene rule | PMID
rxn03921_c: rxn03921 | H2O + NAD + 1-Hydroxy-2-naphthaldehyde <=> NADH + 2 H+ + 1-Hydroxy-2-naphthoate | cytosol | 1.2.1.- | 1598_._291_._peg_._290 | -
rxn07609_c: rxn07609 | H2O + 2-Hydroxy-6-oxo-6-(2-carboxyphenyl)-hexa-2,4-dienoate <=> H+ + Oxopent-4-enoate + Phthalate | cytosol | 3.7.1.- | 1598_._291_._peg_._1394 | -
rxn03915_c: 2-formylbenzoate:NAD+ oxidoreductase | H2O + NAD + o-Formylbenzoic acid <=> NADH + 2 H+ + Phthalate | cytosol | 1.2.1.78 | 1598_._291_._peg_._290 | -